Alternate Carbon Metabolism in Nitratidesulfovibrio vulgaris str. Hildenborough
Subsystem of KBase model GCF_000195755.1, a genome-scale metabolic model of Nitratidesulfovibrio vulgaris str. Hildenborough. It holds 4 reactions and 2 genes.
The model file names no subsystems; reactions are grouped by the subsystem or pathway that their identifiers have in BiGG, VMH, KEGG or MetaCyc, so a group may be only a fragment of its pathway.

reaction | equation | compartment | EC | gene rule | PMID
rxn08655_c0: Glycolate oxidase | Glycolate + Ubiquinone-8 ⇌ Glyoxalate + Ubiquinol-8 | cytosol | - | DVU0826 | -
rxn08656_c0: Glycolate oxidase | Glycolate + Menaquinone 8 → Glyoxalate + Menaquinol 8 | cytosol | - | DVU0826 | -
rxn08657_c0: Glycolate oxidase | Glycolate + 2-Demethylmenaquinone 8 → Glyoxalate + 2-Demethylmenaquinol 8 | cytosol | - | DVU0826 | -
rxn08129_c0: Amylomaltase (maltohexaose) | Maltose + Maltohexaose ⇌ D-Glucose + Maltoheptaose | cytosol | 2.4.1.25 | DVU3148 | -